The Consensus Genome-Scale Metabolic Model of Yeast (hongzhonglu/digital_cell_course): genome-scale metabolic model of Saccharomyces cerevisiae S288C
File BY4741_Unstressed_1784042189_BY59.xml in the GitHub repository hongzhonglu/digital_cell_course.

The model has 2837 reactions, 2312 metabolites and 809 genes. Metabolites by compartment: cytoplasm 733, extracellular 278, mitochondrion 264, endoplasmic reticulum membrane 239, mitochondrial membrane 123, lipid particle 121, endoplasmic reticulum 109, cell envelope 90, nucleus 77, Golgi membrane 70, vacuolar membrane 61, Golgi 59, peroxisome 46, vacuole 42.

Subsystems (reactions, genes):
- Exchange reaction: 273, 0
- Glycerolipid metabolism: 232, 19
- Transport [c, e]: 216, 92
- SLIME reaction: 188, 0
- Glycerophospholipid metabolism: 146, 20
- Transport [c, m]: 102, 22
- Inositol phosphate metabolism: 87, 13
- Sphingoglycolipid metabolism: 80, 1
- Transport [erm, lp]: 78, 0
- Sphingolipid metabolism: 73, 6
- Transport [c, erm]: 72, 3
- Purine metabolism: 68, 44
- Pyrimidine metabolism: 59, 34
- Transport [ce, erm]: 52, 1
- Transport [c, n]: 49, 0
- Transport [er, g]: 40, 0
- Transport [erm, vm]: 40, 0
- Transport [c, v]: 38, 12
- Transport [c, ce]: 35, 8
- Transport [c, lp]: 34, 0
- Transport [erm, gm]: 32, 1
- Glycolysis / gluconeogenesis: 31, 42
- Transport [erm, mm]: 30, 0
- Biosynthesis of unsaturated fatty acids: 29, 6
- Glycine, serine and threonine metabolism: 28, 23
- Transport [c, p]: 28, 1
- Transport [c, er]: 26, 2
- tRNA metabolism: 25, 26
- Fatty acid ester pathway: 24, 24
- Fatty acid biosynthesis: 23, 10
- Arginine and proline metabolism: 23, 14
- Cysteine and methionine metabolism: 22, 23
- Valine, leucine and isoleucine metabolism: 22, 11
- Steroid biosynthesis: 21, 16
- Nicotinate and nicotinamide metabolism: 19, 19
- Phenylalanine, tyrosine and tryptophan biosynthesis: 18, 13
- Citrate cycle (TCA cycle): 18, 24
- Complex alcohol metabolism: 16, 14
- Pyruvate metabolism: 15, 18
- Alanine, aspartate and glutamate metabolism: 15, 17
- Transport [c, g]: 15, 3
- Pentose phosphate pathway: 14, 20
- Transport [c, mm]: 14, 0
- Folate biosynthesis: 13, 10
- Porphyrin and chlorophyll metabolism: 13, 22
- Terpenoid backbone biosynthesis: 13, 9
- Transport [c, vm]: 13, 0
- Riboflavin metabolism: 12, 13
- Sulfur metabolism: 12, 11
- N-glycan biosynthesis: 12, 21
- Oxidative phosphorylation: 12, 55
- Glutathione metabolism: 12, 19
- Dipeptidases: 12, 3
- Tryptophan metabolism: 11, 11
- One carbon pool by folate: 11, 6
- Arginine biosynthesis: 11, 9
- Starch and sucrose metabolism: 10, 23
- Histidine metabolism: 10, 7
- Pantothenate and coa biosynthesis: 9, 10
- Tyrosine metabolism: 9, 7
- Alternate carbon metabolism: 9, 6
- Thiamine metabolism: 9, 6
- Growth: 9, 0
- Transport [erm, n]: 8, 0
- Transport [vm, gm]: 8, 0
- Transport [vm, ce]: 8, 0
- Lysine metabolism: 7, 10
- Fructose and mannose metabolism: 7, 9
- Glyoxylate and dicarboxylate metabolism: 7, 3
- Butanoate metabolism: 6, 5
- Amino sugar and nucleotide sugar metabolism: 6, 8
- Arachidonic acid metabolism: 6, 1
- Nitrogen metabolism: 6, 2
- Transport [c, gm]: 6, 0
- Methylglyoxal metabolism: 6, 6
- Phenylalanine metabolism: 5, 9
- Galactose metabolism: 5, 2
- Transport [erm, er]: 5, 1
- Transport [p, m]: 5, 0
- Ubiquinone and other terpenoid-quinone biosynthesis: 4, 1
- Phosphatidylinositol signaling system: 4, 1
- Beta-alanine metabolism: 4, 3
- C5-branched dibasic acid metabolism: 4, 3
- Transport [m, mm]: 4, 2
- Biotin metabolism: 3, 2
- Carnitine metabolism: 3, 3
- Pentose and glucuronate interconversions: 3, 0
- Vitamin b6 metabolism: 2, 1
- Fatty acid degradation: 2, 1
- Cellular response to anaerobic conditions: 2, 1
- Superoxide metabolism: 2, 2
- Taurine and hypotaurine metabolism: 2, 0
- Glycosylphosphatidylinositol (gpi)-anchor biosynthesis: 1, 2
- Transport [e, ce]: 1, 2
- Propanoate metabolism: 1, 0
- Transport [m, v]: 1, 2
- DNA repair: 1, 1

Biomass reaction biomass pseudoreaction: 55.3 ATP + 55.3 H2O + lipid + protein + carbohydrate + RNA + DNA + cofactor + ion => 55.3 ADP + biomass + 55.3 H+ + 55.3 phosphate